One subsystem of filtered-Reactions.tbl (DriesClose/Validation-PaRMMoSaHN), a genome-scale metabolic model of an organism or community that the file does not name: 10 reactions and 2 genes.

- 2-Oxoglutarate + L-Leucine ⇌ L-Glutamate + 4MOP in the cytosol. L-Leucine:2-oxoglutarate aminotransferase (EC 2.6.1.42), encoded by BCPNCO_07695.
- 2-Oxoglutarate + L-Valine ⇌ L-Glutamate + 3-Methyl-2-oxobutanoate in the cytosol. L-Valine:2-oxoglutarate aminotransferase (EC 2.6.1.42), encoded by BCPNCO_07695.
- 2-Oxoglutarate + L-Isoleucine ⇌ L-Glutamate + 3MOP in the cytosol. L-Isoleucine:2-oxoglutarate aminotransferase (EC 2.6.1.42), encoded by BCPNCO_07695.
- NAD + CoA + 3MOP → CO2 + NADH + 2-Methylbutyryl-CoA in the cytosol. (S)-3-methyl-2-oxopentanoate:NAD+ 2-oxidoreductase (CoA-methylbutanoylating) (EC 1.2.1.25), no gene assigned.
- NAD + CoA + 3-Methyl-2-oxobutanoate → CO2 + NADH + Isobutyryl-CoA in the cytosol. 3-methyl-2-oxobutanoate:NAD+ oxidoreductase (CoA-mehtylpropanoylating) (EC 1.2.1.25), no gene assigned.
- NAD + CoA + 4MOP → CO2 + NADH + Isovaleryl-CoA in the cytosol. 4-methyl-2-oxopentanoate:NAD+ oxidoreductase (CoA-mehtylpropanoylating) (EC 1.2.1.25), no gene assigned.
- (S)-3-Hydroxybutyryl-CoA ⇌ H2O + Crotonyl-CoA in the cytosol. (S)-3-Hydroxybutanoyl-CoA hydro-lyase (EC 4.2.1.150), no gene assigned.
- (R)-3-Hydroxybutanoyl-CoA ⇌ H2O + Crotonyl-CoA in the cytosol. (3R)-3-Hydroxybutanoyl-CoA hydro-lyase (EC 4.2.1.150), no gene assigned.
- H2O + H+ + Crotonyl-CoA ⇌ 3-Hydroxybutanoyl-CoA in the cytosol. rxn03874 (EC 4.2.1.150), no gene assigned.
- H+ + NADH + Tiglyl-CoA → NAD + 2-Methylbutyryl-CoA in the cytosol. 2-methyl-branched-chain-acyl-CoA:NAD+ 2-oxidoreductase (EC 1.3.8.5, 1.3.1.52), encoded by BCPNCO_13900.

Subsystem: L-valine degradation I